2-Oxocarboxylic acid metabolism - Thermomonas sp. XSG
KEGG pathway thex01210
Organism: Thermomonas sp. XSG (Prokaryotes > Bacteria > other Gammaproteobacteria > Thermomonas)
Genes are placed on KEGG's reference pathway by orthology. The organism may not use every step.
Only part of this genome's gene assignments is listed here.
Class: Pathway map

Valine/isoleucine biosynthesis, pyruvate => valine / 2-oxobutanoate => isoleucine (module M00019, complete in this genome)
Step 1: Pyruvate => (S)-2-Acetolactate. Reaction R00226.
Step 2: (S)-2-Acetolactate <=> 3-Hydroxy-3-methyl-2-oxobutanoic acid (R05071, EC 1.1.1.86). Catalysed by ketol-acid reductoisomerase: ilvC (ICG51_001837).
Step 3: 3-Hydroxy-3-methyl-2-oxobutanoic acid => (R)-2,3-Dihydroxy-3-methylbutanoate. (R)-2,3-Dihydroxy-3-methylbutanoate + NADP+ <=> 3-Hydroxy-3-methyl-2-oxobutanoic acid + NADPH + H+ (R04440, EC 1.1.1.86). Catalysed by ketol-acid reductoisomerase: ilvC.
  Alternative to steps 2-3: (S)-2-Acetolactate => (R)-2,3-Dihydroxy-3-methylbutanoate. (R)-2,3-Dihydroxy-3-methylbutanoate + NADP+ <=> (S)-2-Acetolactate + NADPH + H+ (R04439, EC 1.1.1.86). Catalysed by ketol-acid reductoisomerase: ilvC.
Step 4: (R)-2,3-Dihydroxy-3-methylbutanoate => 3-Methyl-2-oxobutanoic acid. (R)-2,3-Dihydroxy-3-methylbutanoate <=> 3-Methyl-2-oxobutanoic acid + H2O (R04441, EC 4.2.1.9). Catalysed by dihydroxy-acid dehydratase: ilvD (ICG51_001838).
Step 5: 3-Methyl-2-oxobutanoic acid <=> L-Valine. Reaction R01214.
Step 6: New starting compound: 2-Oxobutanoate => (S)-2-Aceto-2-hydroxybutanoate. Reaction R08648.
Step 7: (S)-2-Aceto-2-hydroxybutanoate <=> (R)-3-Hydroxy-3-methyl-2-oxopentanoate (R05069, EC 1.1.1.86). Catalysed by ketol-acid reductoisomerase: ilvC.
Step 8: (R)-3-Hydroxy-3-methyl-2-oxopentanoate => (R)-2,3-Dihydroxy-3-methylpentanoate. (R)-2,3-Dihydroxy-3-methylpentanoate + NADP+ <=> (R)-3-Hydroxy-3-methyl-2-oxopentanoate + NADPH + H+ (R05068, EC 1.1.1.86). Catalysed by ketol-acid reductoisomerase: ilvC.
Step 9: (R)-2,3-Dihydroxy-3-methylpentanoate => (S)-3-Methyl-2-oxopentanoic acid. (R)-2,3-Dihydroxy-3-methylpentanoate <=> (S)-3-Methyl-2-oxopentanoic acid + H2O (R05070, EC 4.2.1.9). Catalysed by dihydroxy-acid dehydratase: ilvD.
Step 10: (S)-3-Methyl-2-oxopentanoic acid <=> L-Isoleucine. Reaction R02199.

Citrate cycle, first carbon oxidation, oxaloacetate => 2-oxoglutarate (module M00010, complete in this genome)
Step 1: Oxaloacetate + Acetyl-CoA => Citrate. Citrate + CoA <=> Acetyl-CoA + H2O + Oxaloacetate (R00351, EC 2.3.3.5). Catalysed by 2-methylcitrate synthase: prpC (ICG51_000773).
Step 2: Citrate => Isocitrate. Citrate <=> cis-Aconitate + H2O (R01325, EC 4.2.1.3). Catalysed by aconitate hydratase 2 / 2-methylisocitrate dehydratase: acnB (ICG51_002787); aconitate hydratase A / 2-methylisocitrate dehydratase: acnA (ICG51_002783). Then: Isocitrate <=> cis-Aconitate + H2O (R01900, EC 4.2.1.3). Catalysed by aconitate hydratase 2 / 2-methylisocitrate dehydratase: acnB; aconitate hydratase A / 2-methylisocitrate dehydratase: acnA. Alternatively: Citrate <=> Isocitrate (R01324, EC 4.2.1.3). Catalysed by aconitate hydratase 2 / 2-methylisocitrate dehydratase: acnB; aconitate hydratase A / 2-methylisocitrate dehydratase: acnA.
Step 3: Isocitrate => 2-Oxoglutarate. Reaction R01899 then R00268 or R00267 or R00709.

Ornithine biosynthesis, glutamate => ornithine (module M00028, complete in this genome)
Step 1: L-Glutamate => N-Acetyl-L-glutamate. Acetyl-CoA + L-Glutamate <=> CoA + N-Acetyl-L-glutamate (R00259, EC 2.3.1.1). Catalysed by bifunctional N-acetylglutamate synthase/kinase: ICG51_002538.
Step 2: N-Acetyl-L-glutamate => N-Acetyl-L-glutamate 5-phosphate. ATP + N-Acetyl-L-glutamate <=> ADP + N-Acetyl-L-glutamate 5-phosphate (R02649, EC 2.7.2.8). Catalysed by bifunctional N-acetylglutamate synthase/kinase: ICG51_002538.
Step 3: N-Acetyl-L-glutamate 5-phosphate => N-Acetyl-L-glutamate 5-semialdehyde. Reaction R03443.
Step 4: N-Acetyl-L-glutamate 5-semialdehyde => N-Acetylornithine. Reaction R02283.
Step 5: N-Acetylornithine => L-Ornithine. N-Acetylornithine + H2O <=> Acetate + L-Ornithine (R00669, EC 3.5.1.16). Catalysed by acetylornithine deacetylase: ICG51_002537.

Leucine biosynthesis, 2-oxoisovalerate => 2-oxoisocaproate (module M00432, complete in this genome)
Step 1: 3-Methyl-2-oxobutanoic acid + Acetyl-CoA => alpha-Isopropylmalate. Reaction R01213.
Step 2: alpha-Isopropylmalate => (2R,3S)-3-Isopropylmalate. alpha-Isopropylmalate <=> 2-Isopropylmaleate + H2O (R03968, EC 4.2.1.33). Catalysed by 3-isopropylmalate/(R)-2-methylmalate dehydratase large subunit: leuC (ICG51_001830); 3-isopropylmalate/(R)-2-methylmalate dehydratase small subunit: leuD (ICG51_001831). Then: (2R,3S)-3-Isopropylmalate <=> 2-Isopropylmaleate + H2O (R04001, EC 4.2.1.33). Catalysed by 3-isopropylmalate/(R)-2-methylmalate dehydratase large subunit: leuC; 3-isopropylmalate/(R)-2-methylmalate dehydratase small subunit: leuD.
Step 3: (2R,3S)-3-Isopropylmalate => 4-Methyl-2-oxopentanoate. (2R,3S)-3-Isopropylmalate + NAD+ <=> (2S)-2-Isopropyl-3-oxosuccinate + NADH + H+ (R04426, EC 1.1.1.85). Catalysed by 3-isopropylmalate dehydrogenase: leuB (ICG51_001832). Then: 4-Methyl-2-oxopentanoate + CO2 <=> (2S)-2-Isopropyl-3-oxosuccinate (R01652). Non-enzymatic.

Isoleucine biosynthesis, pyruvate => 2-oxobutanoate (module M00535, partly present)
Step 1: Pyruvate => (R)-2-Methylmalate. Reaction R07399.
Step 2: (R)-2-Methylmalate => 2-Methylmaleate. (R)-2-Methylmalate <=> 2-Methylmaleate + H2O (R03896, EC 4.2.1.35). Catalysed by 3-isopropylmalate/(R)-2-methylmalate dehydratase large subunit: leuC; 3-isopropylmalate/(R)-2-methylmalate dehydratase small subunit: leuD.
Step 3: 2-Methylmaleate => D-erythro-3-Methylmalate. 2-Methylmaleate + H2O <=> D-erythro-3-Methylmalate (R03898, EC 4.2.1.35). Catalysed by 3-isopropylmalate/(R)-2-methylmalate dehydratase large subunit: leuC; 3-isopropylmalate/(R)-2-methylmalate dehydratase small subunit: leuD.
Step 4: D-erythro-3-Methylmalate => 2-Oxobutanoate. 2-Oxobutanoate + CO2 + NADH + H+ <=> D-erythro-3-Methylmalate + NAD+ (R00994, EC 1.1.1.85). Catalysed by 3-isopropylmalate dehydrogenase: leuB.

Further reactions
  2-Oxoglutarate <=> L-Glutamate. L-Alanine + 2-Oxoglutarate <=> Pyruvate + L-Glutamate (R00258, EC 2.6.1.2). Catalysed by alanine-synthesizing transaminase: ICG51_000954.
  2-Oxoglutarate => Succinyl-CoA. 2-Oxoglutarate + CoA + NAD+ <=> Succinyl-CoA + CO2 + NADH + H+ (R08549, EC 1.2.1.105). Catalysed by dihydrolipoyl dehydrogenase: lpdA (ICG51_000333), lpdA (ICG51_001867), lpdA (ICG51_001964); 2-oxoglutarate dehydrogenase E2 component (dihydrolipoamide succinyltransferase): sucB (ICG51_000332).
  2-Oxoadipate => Glutaryl-CoA. 2-Oxoadipate + CoA + NAD+ <=> Glutaryl-CoA + CO2 + NADH + H+ (R01933, EC 1.2.1.-). Catalysed by dihydrolipoyl dehydrogenase: lpdA; 2-oxoglutarate dehydrogenase E2 component (dihydrolipoamide succinyltransferase): sucB.
  Pyruvate => Acetyl-CoA. Pyruvate + CoA + NAD+ <=> Acetyl-CoA + CO2 + NADH + H+ (R00209, EC 1.2.1.104). Catalysed by pyruvate dehydrogenase E1 component: aceE (ICG51_000948); dihydrolipoyl dehydrogenase: lpdA; pyruvate dehydrogenase E2 component (dihydrolipoyllysine-residue acetyltransferase): aceF (ICG51_001963).
  3-Methyl-2-oxobutanoic acid => 2-Methylpropanoyl-CoA. 3-Methyl-2-oxobutanoic acid + CoA + NAD+ <=> 2-Methylpropanoyl-CoA + CO2 + NADH + H+ (R01210, EC 1.2.1.25). Catalysed by 2-oxoisovalerate dehydrogenase E1 component subunit alpha: pdhA (ICG51_001249); dihydrolipoyl dehydrogenase: lpdA; 2-oxoisovalerate dehydrogenase E2 component (dihydrolipoyl transacylase): ICG51_001251.
  (S)-3-Methyl-2-oxopentanoic acid => (S)-2-Methylbutanoyl-CoA. (S)-3-Methyl-2-oxopentanoic acid + CoA + NAD+ <=> (S)-2-Methylbutanoyl-CoA + CO2 + NADH + H+ (R03171, EC 1.2.1.25). Catalysed by 2-oxoisovalerate dehydrogenase E1 component subunit alpha: pdhA; dihydrolipoyl dehydrogenase: lpdA; 2-oxoisovalerate dehydrogenase E2 component (dihydrolipoyl transacylase): ICG51_001251.
  alpha-Isopropylmalate => (2R,3S)-3-Isopropylmalate. (2R,3S)-3-Isopropylmalate <=> alpha-Isopropylmalate (R10170, EC 4.2.1.33). Catalysed by 3-isopropylmalate/(R)-2-methylmalate dehydratase large subunit: leuC; 3-isopropylmalate/(R)-2-methylmalate dehydratase small subunit: leuD.
  (2R,3S)-3-Isopropylmalate => 4-Methyl-2-oxopentanoate. (2R,3S)-3-Isopropylmalate + NAD+ <=> 4-Methyl-2-oxopentanoate + CO2 + NADH + H+ (R10052, EC 1.1.1.85). Catalysed by 3-isopropylmalate dehydrogenase: leuB.
  4-Methyl-2-oxopentanoate => 3-Methylbutanoyl-CoA. 4-Methyl-2-oxopentanoate + CoA + NAD+ <=> 3-Methylbutanoyl-CoA + CO2 + NADH + H+ (R01651, EC 1.2.1.25). Catalysed by 2-oxoisovalerate dehydrogenase E1 component subunit alpha: pdhA; dihydrolipoyl dehydrogenase: lpdA; 2-oxoisovalerate dehydrogenase E2 component (dihydrolipoyl transacylase): ICG51_001251.
  2-(2'-Methylthio)ethylmalic acid <=> 3-(2'-Methylthio)ethylmalic acid (R08620, EC 4.2.1.170). Catalysed by 3-isopropylmalate/(R)-2-methylmalate dehydratase large subunit: leuC.
  2-(3'-Methylthio)propylmalic acid <=> 3-(3'-Methylthio)propylmalic acid (R08624, EC 4.2.1.170). Catalysed by 3-isopropylmalate/(R)-2-methylmalate dehydratase large subunit: leuC.
  2-(4'-Methylthio)butylmalic acid <=> 3-(4'-Methylthio)butylmalic acid (R08628, EC 4.2.1.170). Catalysed by 3-isopropylmalate/(R)-2-methylmalate dehydratase large subunit: leuC.
  2-(5'-Methylthio)pentylmalic acid <=> 3-(5'-Methylthio)pentylmalic acid (R08634, EC 4.2.1.170). Catalysed by 3-isopropylmalate/(R)-2-methylmalate dehydratase large subunit: leuC.
  2-(6'-Methylthio)hexylmalic acid <=> 3-(6'-Methylthio)hexylmalic acid (R08641, EC 4.2.1.170). Catalysed by 3-isopropylmalate/(R)-2-methylmalate dehydratase large subunit: leuC.
  2-(7'-Methylthio)heptylmalic acid <=> 3-(7'-Methylthio)heptylmalic acid (R08645, EC 4.2.1.170). Catalysed by 3-isopropylmalate/(R)-2-methylmalate dehydratase large subunit: leuC.

Modules complete in this genome
  Valine/isoleucine biosynthesis, pyruvate => valine / 2-oxobutanoate => isoleucine (M00019)
  Ornithine biosynthesis, glutamate => ornithine (M00028)
  Citrate cycle, first carbon oxidation, oxaloacetate => 2-oxoglutarate (M00010)
  Citrate cycle, second carbon oxidation, 2-oxoglutarate => oxaloacetate (M00011)
  Leucine biosynthesis, 2-oxoisovalerate => 2-oxoisocaproate (M00432)
  Pyruvate oxidation, pyruvate => acetyl-CoA (M00307)
